SRR9220399.asm1 (Gibbons-Lab/2021_microbiome_course_data), a genome-scale metabolic model of an organism or community that the file does not name: subsystems with one or two reactions
The model file names no subsystems; reactions are grouped by the subsystem or pathway that their identifiers have in BiGG, VMH, KEGG or MetaCyc, so a group may be only a fragment of its pathway.

Alternate Carbon
- H+ + L-Lactaldehyde + NADPH <-> 1,3-Propanediol + NADP+ in the cytosol. 1,3-propanediol dehydrogenase, encoded by k141_182_72.
- D-Mannose <-> D-Glucose in the cytosol. Manose epimerase, encoded by k141_121_90.

Pantothenate and CoA biosynthesis
- 2-Dehydropantoate <-> 3-Methyl-2-oxobutanoate + Formaldehyde in the cytosol. 2-dehydropantoate formaldehyde-lyase (3-methyl-2-oxobutanoate-forming) (EC 2.1.2.11, 4.1.2.12), encoded by k141_169_197.
- Beta-Alanine + ATP + (R)-Pantoate -> AMP + H+ + (R)-Pantothenate + Diphosphate in the cytosol. Pantoate---beta-alanine ligase (EC 6.3.2.1), encoded by k141_169_196.

Ubiquinone and other terpenoid-quinone biosynthesis
- 2-Oxoglutarate + H+ + Isochorismate <-> 2-Succinyl-6-hydroxy-2,4-cyclohexadiene-1-carboxylate + CO2 + Pyruvate in the cytosol. 2 succinyl 6 hydroxy 2 4 cyclohexadiene 1 carboxylate synthase (EC 2.2.1.9, 2.5.1.64, 4.1.1.71, 4.1.3.-, 4.2.99.20), encoded by k141_186_113.
- All-trans-Heptaprenyl diphosphate + Isopentenyl diphosphate -> All-trans-Octaprenyl diphosphate + Diphosphate in the cytosol. R05611, encoded by k141_115_115.

Alanine, aspartate and glutamate metabolism
- 2-Oxoglutarate + Beta-Alanine <-> L-Glutamate + Malonate semialdehyde in the cytosol. 3-Aminopropanoate 2-oxoglutarate aminotransferase, encoded by k141_163_93 or k141_229_45.

Aromatic Compounds Degradation, B Ketoadipate pathway
- 3-Oxoadipate + Succinyl-CoA -> 3-Oxoadipyl-CoA + Succinate in the cytosol. 3-oxoadipate CoA-transferase (EC 2.8.3.6), encoded by k141_174_122 and k141_174_123.

Benzoate degradation
- CoA + 3-Oxoadipyl-CoA -> Acetyl-CoA + Succinyl-CoA in the cytosol. 3-oxoadipyl-CoA thiolase (EC 2.3.1.16, 2.3.1.174), encoded by k141_184_28 or k141_240_10.

Urea cycle and metabolism of amino groups
- 4-Aminobutanal + H2O + NADP+ <-> 4-Aminobutanoate + 2 H+ + NADPH in the cytosol. 4-Aminobutyraldehyde:NAD+ oxidoreductase (EC 1.2.1.3), encoded by k141_24_30.

Cofactor and Prosthetic Group Biosynthesis, Thiamine Metabolism
- 4-Hydroxy-benzyl alcohol + NAD+ <-> 4-Hydroxybenzaldehyde + H+ + NADH in the cytosol. 4 hydroxy benzyl alcohol dehydrogenase, no gene assigned.

PHB byosynthesis
- Acetoacetyl-CoA + H+ + NADPH <-> (R)-3-Hydroxybutyryl-CoA + NADP+ in the cytosol. Acetoacetyl CoA reductase (EC 1.1.1.36), encoded by k141_90_24.

Aminosugars metabolism
- N-Acetyl-D-glucosamine 6-phosphate <-> N-Acetyl-D-glucosamine 1-phosphate in the cytosol. Phosphoacetylglucosamine mutase (EC 5.4.2.3), encoded by k141_115_104.

Amino acid metabolism: Valine, Leucine and Isoleucine biosynthesis
- 2-(alpha-Hydroxyethyl)thiamine diphosphate + Pyruvate -> (S)-2-Acetolactate + Thiamine diphosphate in the cytosol. Acetolactate synthase (step 2), encoded by k141_169_143 or k141_169_144 or k141_169_177.

Alternate Carbon, Butanediol Metabolism
- R Acetoin + CoA + NAD+ -> Acetaldehyde + Acetyl-CoA + H+ + NADH in the cytosol. Acetoin dehydrogenase, encoded by k141_169_179 or k141_51_96.

Vitamins & Cofactor Biosynthesis
- Adenosyl cobinamide + H2O <-> Adenosyl-cobyric acid + 1-Aminopropan-2-ol in the cytosol. MNXR85327 (EC 3.5.1.90), no gene assigned.

Thiamine metabolism
- 5-amino-1-(5-phospho-D-ribosyl)imidazole + 2 H+ -> 4-Amino-5-hydroxymethyl-2-methylpyrimidine + Glycolaldehyde + Phosphate in the cytosol. 4 amino 5 hydroxymethyl 2 methylpyrimidine synthetase, encoded by k141_231_16.
- L-Cysteine + 1-deoxy-D-xylulose + Oxidized ferredoxin + L-Tyrosine -> 4-Hydroxy-benzyl alcohol + 4-Methyl-5-(2-hydroxyethyl)-thiazole + CO2 + Reduced ferredoxin + H2O + 2 H+ + Ammonium + Pyruvate in the cytosol. Thiazole synthesis from xylulose, encoded by k141_231_12.

Coenzymes and prosthetic groups
- 5-amino-1-(5-phospho-D-ribosyl)imidazole + H2O -> 4-Amino-5-hydroxymethyl-2-methylpyrimidine + Glycolaldehyde + 0.5 O2 + Phosphate in the cytosol. 4 amino 5 hydroxymethyl 2 methylpyrimidine synthetase, encoded by k141_231_16.
- Dethiobiotin + 2 Sulfur -> Biotin + Hydrogen sulfide in the cytosol. Biotin synthase (EC 2.8.1.6), encoded by k141_25_4.

IMP Biosynthesis
- 5-amino-1-(5-phospho-D-ribosyl)imidazole + CO2 <-> 5-amino-1-(5-phospho-D-ribosyl)imidazole-4-carboxylate + H+ in the cytosol. Phosphoribosylaminoimidazole carboxylase (EC 4.1.1.21), encoded by k141_26_25 or (k141_26_24 and k141_26_25).

Stickland Reaction
- (S)-3-Methyl-2-oxopentanoate + L-Glutamate <-> 2-Oxoglutarate + L-Isoleucine in the cytosol. Branched-chain-amino-acid transaminase, encoded by k141_103_7.
- 2-Oxoglutarate + D-Alanine <-> D-Glutamate + Pyruvate in the cytosol. D-alanine transaminase (EC 2.6.1.21), encoded by k141_103_7 or k141_245_25.

Ubiquinone Biosynthesis
- 2-Demethylmenaquinone 8 + S-Adenosyl-L-methionine + H+ -> S-Adenosyl-L-homocysteine + Menaquinol 8 in the cytosol. S-adenosylmethione:2-demthylmenaquinone methyltransferase (menaquinone 8), encoded by k141_103_65.

beta-Alanine metabolism
- L-Carnosine + H2O -> Beta-Alanine + L-Histidine in the cytosol. Nalpha-(beta-alanyl)-L-histidine hydrolase IR, encoded by k141_48_21.
- Beta-Alanine + Pyruvate <-> L-Alanine + Malonate semialdehyde in the cytosol. B alanine pyruvate aminotransferase (EC 2.6.1.18), encoded by k141_25_3.

Cofactor and Prosthetic Group Biosynthesis, Pantothenate and CoA Biosynthesis
- ATP + H+ + Pantetheine 4'-phosphate -> Dephospho-CoA + Diphosphate in the cytosol. ATP:pantetheine-4'-phosphate adenylyltransferase (EC 2.7.7.3), encoded by k141_118_40.

Urea cycle/amino group metabolism
- L-Arginine + H2O -> Ornithine + Urea in the cytosol. Arginase (EC 3.5.3.1), encoded by k141_110_88.

ARG transport
- L-Arginine [extracellular space] + Ornithine [cytosol] <-> L-Arginine [cytosol] + Ornithine [extracellular space]. Arginine/ornithine antiporter, encoded by k141_259_8.

Alternate Carbon and Nitrogen source, Ectoine Metabolism
- L-2,4-Diaminobutanoate + 2-Oxoglutarate + H+ <-> L-Aspartate 4-semialdehyde + L-Glutamate in the cytosol. DABA aminotransferase, encoded by k141_229_45.
- L-Aspartate 4-semialdehyde + H2O + NADP+ -> L-Aspartate + 2 H+ + NADPH in the cytosol. L aspartate semialdehyde dehydrogenase  NADP, encoded by k141_163_94.

ROS Detoxification
- 2 Hydrogen peroxide -> 2 H2O + O2 in the cytosol. Catalase (EC 1.11.1.21, 1.11.1.6), encoded by k141_121_26 or k141_245_65.
- 2 H+ + 2 Superoxide anion -> Hydrogen peroxide + O2 in the cytosol. Superoxide dismutase (EC 1.15.1.1), encoded by k141_121_59 or k141_126_10.

Glycerolipid Synthesis
- CDP-Diacylglycerol Hp specific + H2O -> CMP + 2 H+ + Phosphatidic acid Hp specific in the cytosol. CDAPPA HP (EC 3.6.1.26), encoded by k141_121_50.
- CTP + H+ + Phosphatidic acid Hp specific <-> CDP-Diacylglycerol Hp specific + Diphosphate in the cytosol. DASYN HP (EC 2.7.7.41), encoded by k141_169_238.

Other Amino Acid Metabolism
- Choline + NAD+ -> Betaine aldehyde + H+ + NADH in the cytosol. Choline dehydrogenase (EC 1.1.1.1), encoded by k141_18_26 or k141_24_31 or k141_69_176.
- H+ + Ammonium hydroxide <-> H2O + Ammonium in the cytosol. NH4OH dissociation, no gene assigned.

Carbon metabolism
- Carbon monoxide + 2 Oxidized ferredoxin + H2O <-> CO2 + 2 Reduced ferredoxin + 2 H+ in the cytosol. MNXR26399, encoded by k141_110_3 and k141_110_5.

Sulfite metabolism
- Hydrogen cyanide + Thiosulfate -> H+ + Sulfite + Thiocyanate in the cytosol. Cyanide sulfurtransferase (EC 2.8.1.1), encoded by k141_163_87 or k141_245_40 or k141_248_29 or k141_34_3.
- Mercaptopyruvate + Sulfite -> Pyruvate + Thiosulfate in the cytosol. 3-Mercaptopyruvate:Cyanide Sulfurtransferase, encoded by k141_245_40.

UTP/CTP de novo Synthesis
- (S)-Dihydroorotate + Menaquinone 6 -> Menaquinol 6 + Orotate in the cytosol. DHORD3 (EC 1.3.3.1), encoded by k141_42_128.

Phenylacetyl-CoA pathway
- 1,2-Dihydroxy-1,2-dihydrophenylacetyl-CoA + CoA + 2 H2O -> (3S)-3-Hydroxyadipyl-CoA + Acetyl-CoA + Hydrogen + H+ in the cytosol. 1,2-Dihydroxy-1,2-dihydrophenylacetyl-CoA Hydratase/Isomerase/Ketothiolase complex, encoded by k141_184_18 and k141_184_25 and k141_184_28.
- (3S)-3-Hydroxyadipyl-CoA -> Hydrogen + 3-Oxoadipyl-CoA in the cytosol. 3-hydroxyadipyl-CoA dehydrogenase, encoded by k141_184_24 and k141_184_26.

Alternate Carbon, Ascorbate and Aldarate Metabolism
- 2,5-diketo-D-gluconate + H+ + NADPH -> 2-Dehydro-D-gluconate + NADP+ in the cytosol. 2 5 diketo D gluconate reductase, encoded by k141_79_2.

Methionine Salvage
- 2,3-diketo-5-methylthio-1-phosphopentane + H2O -> 1,2-Dihydroxy-5-(methylthio)pent-1-en-3-one + Phosphate in the cytosol. Enolase-phosphatase E1 (EC 3.1.3.77), no gene assigned.

Methane metabolism
- Formate + NAD+ -> CO2 + NADH in the cytosol. Formate dehydrogenase (EC 1.2.1.2), encoded by k141_163_40 or k141_203_44 or k141_259_25 or k141_67_5 or k141_69_175 or (k141_121_72 and k141_67_5) or (k141_121_74 and k141_121_75 and k141_121_76 and k141_121_77).

Photosynthesis
- 2 Reduced ferredoxin + H+ + NADP+ <-> 2 Oxidized ferredoxin + NADPH in the cytosol. Ferredoxin---NADP+ reductase (EC 1.18.1.2), encoded by k141_51_94 or (k141_42_130 and k141_51_94).

Cholesterol metabolism
- Farnesyl diphosphate + Isopentenyl diphosphate -> Geranylgeranyl diphosphate + Diphosphate in the cytosol. Farnesyltranstransferase (EC 2.5.1.29), encoded by k141_115_115 or k141_169_236 or k141_69_76.

Putative Transporters
- D-Glucarate [extracellular space] + H+ [extracellular space] -> D-Glucarate [cytosol] + H+ [cytosol]. D-glucarate transport via proton symport, reversible, encoded by k141_240_63.
- 4-Aminobutanoate [cytosol] + L-Glutamate [extracellular space] <-> 4-Aminobutanoate [extracellular space] + L-Glutamate [cytosol]. 4-aminobutyrate/glutamate antiport, encoded by k141_11_2.

Glucan Metabolism
- Beta-1,3/1,4-glucan (Barley, n=4, Glc beta1->3,4 Glc) + 3 H2O -> 4 D-Glucose in the cytosol. Glucan hydrolysis by beta-1,4- and beta-1,3 glucosidase, encoded by k141_174_35.
- Beta-1,3/1,4-glucan (Barley, n=6, Glc beta1->3,4 Glc) + 5 H2O -> 6 D-Glucose in the cytosol. Glucan hydrolysis by beta-1,4- and beta-1,3 glucosidase, encoded by k141_174_35.

Calvin cycle/Pentose phosphate pathway
- (R)-S-Lactoylglutathione <-> Reduced glutathione + Methylglyoxal in the cytosol. Glyoxalase I; Ni-dependent (EC 4.4.1.5), encoded by k141_126_15.

Hydrogen production
- H+ + NADPH <-> Hydrogen + NADP+ in the cytosol. Bidirectional [NiFe] Hydrogenase (EC 1.12.1.3, 1.12.1.5), encoded by k141_186_93 and k141_42_155.

Teichoic acid biosynthesis
- All trans Hexaprenyl diphosphate + Isopentenyl diphosphate -> All-trans-Heptaprenyl diphosphate + Diphosphate in the cytosol. Trans-hexaprenyltranstransferase (EC 2.5.1.-), encoded by k141_115_115.

Tyrosine metabolism
- 2-Hydroxyhepta-2-4-dienedioate <-> 2-Oxohept-3-ene-1,7-dioate in the cytosol. 2-hydroxyhepta-2,4-diene-1,7-dioate isomerase, encoded by k141_81_16.
- 2-Oxohept-3-ene-1,7-dioate + H2O -> 2,4-Dihydroxyhept-2-enedioate in the cytosol. 2-oxo-hept-3-ene-1,7-dioate hydratase (EC 4.2.1.-), encoded by k141_69_138.

Transport of unknown mechanism
- Isobutanol [cytosol] -> Isobutanol [extracellular space]. IBTOLt, no gene assigned.
- Phosphate [cytosol] -> Phosphate [extracellular space]. Inorganic phosphate exchange, diffusion, encoded by k141_182_51.

Citrate cycle (TCA cycle)
- Isocitrate + NAD+ <-> 2-Oxoglutarate + CO2 + NADH in the cytosol. Isocitrate dehydrogenase (NAD) (EC 1.1.1.286, 1.1.1.41), encoded by k141_53_5.

Fatty acid elongation
- Acetyl-CoA + 20 H+ + 7 Malonyl CoA + 14 NADPH -> 7 CO2 + 8 CoA + 6 H2O + Hexadecanoate (n-C16:0) + 14 NADP+ in the cytosol. B-ketoacyl synthetase (palmitate, n-C16:0) (EC 2.3.1.41, 2.3.1.85), encoded by k141_95_20 or (k141_53_46 and k141_53_50) or (k141_196_41 and k141_53_46 and k141_53_48 and k141_53_49) or (k141_126_48 and k141_169_243 and k141_53_46 and k141_53_48 and k141_53_49 and k141_53_50).

Laminarine Metabolism
- H2O + Laminaribiose -> 2 D-Glucose in the cytosol. Laminaribiase, encoded by k141_174_35.

Cofactor and Prosthetic Group Biosynthesis, Terpenoid backbone biosynthesis
- 2-C-methyl-D-erythritol 4-phosphate + CTP + H+ -> 4-(cytidine 5'-diphospho)-2-C-methyl-D-erythritol + Diphosphate in the cytosol. 2-C-methyl-D-erythritol 4-phosphate cytidylyltransferase, encoded by k141_163_13.

Inositol phosphate metabolism
- D-Glucose 6-phosphate -> 1D-myo-Inositol 1-phosphate in the cytosol. Myo Inositol 1 phosphate synthase (EC 5.5.1.4), encoded by k141_186_20.

1 2 Propanediol Catabolism
- CoA + NAD+ + Propanal -> H+ + NADH + Propanoyl-CoA in the cytosol. Methylmalonate-semialdehyde dehydrogenase (propanol) (EC 1.2.1.87), encoded by k141_166_60 or k141_69_137.

Inositol Metabolism
- CoA + Malonate semialdehyde + NAD+ -> Acetyl-CoA + CO2 + NADH in the cytosol. Methylmalonate-semialdehyde dehydrogenase (malonic semialdehyde) (EC 1.2.1.18, 1.2.1.27), encoded by k141_166_60.

Mannitol Metabolism
- D-Mannitol + NAD+ -> D-Fructose + H+ + NADH in the cytosol. Mannitol dehydrogenase (fructose) (EC 1.1.1.11, 1.1.1.67), encoded by k141_169_24.
- D-Mannitol + NAD+ <-> H+ + D-Mannose + NADH in the cytosol. Mannitol dehydrogenase (EC 1.1.1.255), encoded by k141_169_24.

Cofactor biosynthesis: Folate biosynthesis
- 2 H+ + 5,10-Methylenetetrahydrofolate + NADPH -> 5-Methyltetrahydrofolate + NADP+ in the cytosol. 5, 10 methylenetetrahydrofolate reductase NADPH (EC 1.5.1.20), encoded by k141_203_108.

Nitrite metabolism
- Reduced ferredoxin + 2 H+ + Nitrate -> Oxidized ferredoxin + H2O + Nitrite in the cytosol. NAR_syn_2, encoded by k141_259_25.
- Nitrate + Reduced thioredoxin -> H2O + Nitrite + Oxidized thioredoxin in the cytosol. NTRARz, encoded by k141_51_25.

Other
- H+ + Ammonia <-> Ammonium in the cytosol. Ammomnium proton dissociation, spontaneous (no gene).

NO3 transport
- Nitrate [extracellular space] <-> Nitrate [cytosol]. Nitrate transport, extracellular, encoded by k141_186_132.

Biomass and maintenance functions
- ATP + H2O -> ADP + H+ + Phosphate in the cytosol. Nucleoside-triphosphatase (ATP) (EC 3.6.1.15, 3.6.1.3, 3.6.1.5, 3.6.1.8, 3.6.3.1, 3.6.3.10, 3.6.3.11, 3.6.3.12, 3.6.3.14, 3.6.3.15, 3.6.3.16, 3.6.3.17, 3.6.3.18, 3.6.3.19, 3.6.3.2, 3.6.3.20, 3.6.3.21, 3.6.3.22, 3.6.3.23, 3.6.3.24, 3.6.3.25, 3.6.3.26, 3.6.3.27, 3.6.3.28, 3.6.3.29, 3.6.3.3, 3.6.3.30, 3.6.3.31, 3.6.3.32, 3.6.3.33, 3.6.3.34, 3.6.3.35, 3.6.3.36, 3.6.3.37, 3.6.3.38, 3.6.3.39, 3.6.3.4, 3.6.3.40, 3.6.3.41, 3.6.3.42, 3.6.3.43, 3.6.3.44, 3.6.3.46, 3.6.3.47, 3.6.3.48, 3.6.3.49, 3.6.3.5, 3.6.3.50, 3.6.3.51, 3.6.3.52, 3.6.3.53, 3.6.3.54, 3.6.3.6, 3.6.3.7, 3.6.3.8, 3.6.3.9, 3.6.4.1, 3.6.4.10, 3.6.4.11, 3.6.4.12, 3.6.4.13, 3.6.4.2, 3.6.4.3, 3.6.4.4, 3.6.4.5, 3.6.4.6, 3.6.4.7, 3.6.4.8, 3.6.4.9), encoded by k141_51_70 or k141_90_109.
- ATP + H2O -> ADP + H+ + Phosphate in the cytosol. ATP maintenance requirement (EC 3.6.1.15, 3.6.1.3, 3.6.1.5), no gene assigned.

Porphyrin and chlorophyll metabolism
- Dihydrosirohydrochlorin + NADP+ -> H+ + NADPH + Sirohydrochlorin in the cytosol. PC2DHG, encoded by k141_34_59.

Gluconeogenesis
- H+ + Lipoamide + Pyruvate -> S-Acetyldihydrolipoamide + CO2 in the cytosol. Pyruvate dehydrogenase (lipoamide) (EC 1.2.4.1), encoded by k141_169_177 or (k141_169_177 and k141_80_23) or (k141_169_177 and k141_80_23 and k141_8_13).
- S-Acetyldihydrolipoamide + CoA <-> Acetyl-CoA + Dihydrolipoamide in the cytosol. Pyruvate dehydrogenase (dihydrolipoamide) reversible (EC 2.3.1.12, 2.3.1.168), encoded by k141_169_178 or k141_80_23.

Aromatic Compounds Degradation, Phenylacetyl CoA Catabolom
- Phenylethyl alcohol + Pyrroloquinoline-quinone + H+ -> Phenylacetaldehyde + Reduced pyrroloquinoline-quinone in the periplasm. PhenylethylalcoholPQQ oxidoreductase, encoded by k141_169_187.

Pyruvate metabolism/TCA Reactions
- Bicarbonate + Phosphoenolpyruvate -> Oxaloacetate + Phosphate in the cytosol. Phosphoenolpyruvate carboxylase, encoded by k141_121_12.

Glyoxylate Biosynthesis
- L 1 Pyrroline 3 hydroxy 5 carboxylate + H2O + H+ <-> L 4 Hydroxyglutamate semialdehyde in the cytosol. PHCHGS, no gene assigned.

Aromatic Compounds Degradation, Homogentisate pathway
- O2 + L-Phenylalanine + Tetrahydromonapterin -> Dihydromonapterin + H2O + L-Tyrosine in the cytosol. L Phenylalanine tetrahydrobiopterinoxygen oxidoreductase  Tetrahydromonapterin, no gene assigned.

Phosphonate and phosphate metabolism
- H2O + NAD+ + Phosphonate <-> 3 H+ + NADH + Phosphate in the cytosol. PHNO, encoded by k141_203_22 or k141_203_23.

CoA Biosynthesis
- D-4'-Phosphopantothenate + ATP + L-Cysteine -> N-((R)-4-Phosphopantothenoyl)-L-cysteine + AMP + H+ + Diphosphate in the cytosol. 4'-Phosphopantothenate:L-cysteine ligase (EC 6.3.2.5), encoded by k141_118_45.

Amino acid metabolism: Proline and Arginine metabolism
- 2-Oxoglutarate + O2 + L-Proline -> Trans 4 Hydroxy L proline + CO2 + Succinate in the cytosol. Prolyl 4-hydroxylase (EC 1.14.11.2), no gene assigned.

Translation
- Alpha-D-Ribose 5-phosphate + Uracil -> H2O + Pseudouridine 5 phosphate in the cytosol. Pseudouridylate synthase, encoded by k141_39_2 or k141_53_55.

Vitamin B6 metabolism
- O2 + Pyridoxine -> Hydrogen peroxide + Pyridoxal in the cytosol. Pyridoxine oxidase (EC 1.1.3.12, 1.4.3.5), encoded by k141_69_176.
- H+ + NADPH + Pyridoxal -> NADP+ + Pyridoxine in the cytosol. Pyridoxine:NADP+ 4-oxidoreductase (EC 1.1.1.65), encoded by k141_245_26 or k141_69_78.

Raffinose Metabolism
- H2O + Raffinose -> D-Fructose + Melibiose in the cytosol. Raffinose hydrolyzing enzyme (EC 3.2.1.26), no gene assigned.

siderophore biosynthesis
- Isochorismate -> Pyruvate + Salicylate in the cytosol. Salicylate synthase (EC 4.2.99.21), encoded by k141_95_27.

superoxide radicals degradation
- 2 H+ + 2 Superoxide anion -> Hydrogen peroxide + O2 in the periplasm. Superoxide dismutase (EC 1.15.1.1), encoded by k141_126_20.

FUM transport
- Fumarate [extracellular space] + Succinate [cytosol] <-> Fumarate [cytosol] + Succinate [extracellular space]. Succinate:fumarate antiporter, encoded by k141_90_134.

Sulfur Cysteine and methionine metabolism
- 6 Reduced ferredoxin + 8 H+ + Sulfite -> 6 Oxidized ferredoxin + 3 H2O + Hydrogen sulfide in the cytosol. Ferredoxin-sulfite reductase (EC 1.8.7.1), encoded by k141_240_89.

Aminosugar metabolism
- H2O + UDP-N-acetyl-D-glucosamine <-> N-Acetyl-D-mannosamine + H+ + UDP in the cytosol. UDP-N-acetyl-D-glucosamine 2-epimerase (Hydrolysis) (EC 3.2.1.183, 5.1.3.14, 5.1.3.7), encoded by k141_103_22 or k141_118_25.
- UDP-N-acetyl-D-glucosamine <-> UDP-N-acetyl-D-galactosamine in the cytosol. UDP-N-acetylglucosamine 4-epimerase (EC 5.1.3.2, 5.1.3.7), encoded by k141_118_25 or k141_21_16 or k141_264_2.

UREA CYCLE
- H2O + 2 H+ + Urea -> CO2 + 2 Ammonium in the cytosol. Urease (EC 3.5.1.5), encoded by k141_163_34.